One subsystem of KBase model GCF_000816085.1, a genome-scale metabolic model of Staphylococcus hyicus: 11 reactions and 10 genes.
The model file names no subsystems; reactions are grouped by the subsystem or pathway that their identifiers have in BiGG, VMH, KEGG or MetaCyc, so a group may be only a fragment of its pathway.

- CoA + apo-ACP <=> Adenosine 3-5-bisphosphate + ACP in the cytosol. CoA:apo-[acyl-carrier-protein] pantetheinephosphotransferase (EC 2.7.8.-, 2.7.8.7), encoded by acpS [SHYC_RS03815].
- ATP + PAN <=> ADP + H+ + 4-phosphopantothenate in the cytosol. ATP:pantothenate 4'-phosphotransferase (EC 2.7.1.33), encoded by coaW [SHYC_RS03535].
- CTP + L-Cysteine + 4-phosphopantothenate => PPi + CMP + 2 H+ + (R)-4'-Phosphopantothenoyl-L-cysteine in the cytosol. (R)-4'-Phosphopantothenate:L-cysteine ligase (EC 6.3.2.5), encoded by coaBC [SHYC_RS08145].
- H+ + (R)-4'-Phosphopantothenoyl-L-cysteine => CO2 + Phosphopantetheine in the cytosol. N-[(R)-4'-Phosphopantothenoyl]-L-cysteine carboxy-lyase (EC 4.1.1.36), encoded by coaBC [SHYC_RS08145].
- ATP + Phosphopantetheine <=> PPi + Dephospho-CoA in the cytosol. ATP:pantetheine-4'-phosphate adenylyltransferase (EC 2.7.7.3), encoded by coaD [SHYC_RS08460].
- ATP + Dephospho-CoA => ADP + CoA + H+ in the cytosol. ATP:dephospho-CoA 3'-phosphotransferase (EC 2.7.1.24), encoded by coaE [SHYC_RS05985].
- ATP + L-Cysteine + 4-phosphopantothenate => PPi + AMP + 2 H+ + (R)-4'-Phosphopantothenoyl-L-cysteine in the cytosol. (R)-4'-Phosphopantothenate:L-cysteine ligase (EC 6.3.2.5, 6.3.2.51), encoded by coaBC [SHYC_RS08145].
- NADP + Pantoate <=> NADPH + H+ + 2-Dehydropantoate in the cytosol. (R)-Pantoate:NADP+ 2-oxidoreductase (EC 1.1.1.169), encoded by ilvC [SHYC_RS03915] or (SHYC_RS11310 and SHYC_RS01405).
- H2O + 3-Methyl-2-oxobutanoate + 5-10-Methylenetetrahydrofolate <=> Tetrahydrofolate + 2-Dehydropantoate in the cytosol. 5,10-Methylenetetrahydrofolate:3-methyl-2-oxobutanoate hydroxymethyltransferase (EC 2.1.2.11), encoded by panB [SHYC_RS11305].
- NADPH + H+ + ALCTT <=> NADP + 2,3-Dihydroxy-isovalerate in the cytosol. 2,3-Dihydroxy-3-methylbutanoate:NADP+ oxidoreductase (isomerizing) (EC 1.1.1.86), encoded by ilvC [SHYC_RS03915].
- 2,3-Dihydroxy-isovalerate => H2O + 3-Methyl-2-oxobutanoate in the cytosol. 2,3-Dihydroxy-3-methylbutanoate hydro-lyase (EC 4.2.1.9), encoded by ilvD [SHYC_RS03930].

Genes: coaBC, ilvD, coaE, coaD, acpS, coaW, ilvC, SHYC_RS11310, SHYC_RS01405, panB

Subsystem: Pantothenate and CoA biosynthesis